One subsystem of 28118.6 (emmamglass/PATHGENN), a genome-scale metabolic model of Odoribacter splanchnicus: 18 reactions and 23 genes.
The model file names no subsystems; reactions are grouped by the subsystem or pathway that their identifiers have in BiGG, VMH, KEGG or MetaCyc, so a group may be only a fragment of its pathway.
Identifiers like osp:Odosp_2722 are KEGG genes, often of other species, which seem to stand in for this genome's matching genes.

1. L-Arogenate hydro-lyase (decarboxylating), EC 4.2.1.51, 4.2.1.91
   Pretyrosine + H+ => H2O + CO2 + L-Phenylalanine  (cytosol)
   Genes: osp:Odosp_2722

2. Shikimate 5-Dehydrogenase, EC 1.1.1.25, 1.1.1.282
   Shikimate + NADP <=> NADPH + H+ + 3-Dehydroshikimate  (cytosol)
   Genes: msu:MS0133 or puv:PUV_21100 or osp:Odosp_2159

3. 3-DEHYDROQUINATE-DEHYDRATASE-RXN, EC 4.2.1.10
   5-Dehydroquinate <=> 3-Dehydroshikimate + H2O  (cytosol)
   Genes: osp:Odosp_1800 or puv:PUV_21100

4. ATP:shikimate 3-phosphotransferase, EC 2.7.1.71
   ATP + Shikimate <=> 3-phosphoshikimate + ADP + H+  (cytosol)
   Genes: osp:Odosp_1062

5. 3-Phosphoshikimate 1-Carboxyvinyltransferase, EC 2.5.1.19
   Phosphoenolpyruvate + 3-phosphoshikimate => Phosphate + 5-O--1-Carboxyvinyl-3-phosphoshikimate  (cytosol)
   Genes: een:BBD30_05545 or osp:Odosp_2829

6. Chorismate Synthase, EC 4.2.3.5
   5-O--1-Carboxyvinyl-3-phosphoshikimate => Phosphate + Chorismate  (cytosol)
   Genes: osp:Odosp_0835

7. Chorismate Mutase, EC 5.4.99.5
   Chorismate => Prephenate  (cytosol)
   Genes: osp:Odosp_2719

8. Prephenate Dehydratase, EC 4.2.1.51, 4.2.1.91
   H+ + Prephenate => H2O + CO2 + Phenylpyruvate  (cytosol)
   Genes: osp:Odosp_2722

9. Prephenate Dehydrogenase, EC 1.3.1.12
   NAD + Prephenate => NADH + CO2 + p-hydroxyphenylpyruvate  (cytosol)
   Genes: osp:Odosp_2720

10. ANS, EC 4.1.3.27
   L-Glutamine + Chorismate => Anthranilate + Pyruvate + L-Glutamate + H+  (cytosol)
   Genes: sen:SACE_5354 or osp:Odosp_0831 or osp:Odosp_0832 or osp:Odosp_0585

11. ANPRT, EC 2.4.2.18
   Anthranilate + PRPP => N-5-phosphoribosyl-anthranilate + PPi + H+  (cytosol)
   Genes: osp:Odosp_0830 or daa:AKL17_1428

12. Pra Isomerase, EC 5.3.1.24
   N-5-phosphoribosyl-anthranilate <=> 1-(2-carboxyphenylamino)-1-deoxyribulose 5-phosphate  (cytosol)
   Genes: osp:Odosp_0789

13. 1-(2-Carboxyphenylamino)-1-deoxy-D-ribulose-5-phosphate, EC 4.1.1.48
   H+ + 1-(2-carboxyphenylamino)-1-deoxyribulose 5-phosphate => H2O + CO2 + Indoleglycerol phosphate  (cytosol)
   Genes: osp:Odosp_0829

14. (1S,2R)-1-C-(Indol-3-Yl)Glycerol 3-Phosphate D-Glyceraldehyde-3-Phosphate-Lyase, EC 4.1.2.8, 4.2.1.20
   Indoleglycerol phosphate <=> Glyceraldehyde3-phosphate + indol  (cytosol)
   Genes: osp:Odosp_0833 or osp:Odosp_3244 or osp:Odosp_0788

15. L-Serine hydro-lyase (adding indoleglycerol-phosphate), EC 4.2.1.122, 4.2.1.20
   L-Serine + indol => H2O + L-Tryptophan  (cytosol)
   Genes: osp:Odosp_0833 or osp:Odosp_3244 or osp:Odosp_0788

16. Chorismate Pyruvate-Lyase (Amino-Accepting; Anthranilate-Forming), EC 4.1.3.27
   NH3 + Chorismate => H2O + Pyruvate + H+ + Anthranilate  (cytosol)
   Genes: sen:SACE_5354 or osp:Odosp_0831 or osp:Odosp_0832 or osp:Odosp_0585

17. 2-Deoxy-D-Arabino-Heptulosonate 7-Phosphate Synthetase, Mitochondrial, EC 2.5.1.54, 4.1.2.15
   H2O + Phosphoenolpyruvate + D-Erythrose4-phosphate => Phosphate + DAHP  (cytosol)

18. 3-Dehydroquinate-Synthase-Rxn.D, EC 4.2.3.4
   DAHP => Phosphate + 5-Dehydroquinate  (cytosol)
   Genes: osp:Odosp_2828

Genes: osp:Odosp_0833, osp:Odosp_3244, osp:Odosp_0788, osp:Odosp_2719, sen:SACE_5354, osp:Odosp_0831, osp:Odosp_0832, osp:Odosp_0585, osp:Odosp_0830, daa:AKL17_1428, osp:Odosp_1800, puv:PUV_21100, osp:Odosp_2722, osp:Odosp_2828, osp:Odosp_0835, msu:MS0133, osp:Odosp_2159, osp:Odosp_1062, osp:Odosp_0789, een:BBD30_05545, osp:Odosp_2829, osp:Odosp_2720, osp:Odosp_0829

Subsystem: Phenylalanine, tyrosine and tryptophan biosynthesis